Cofactor and Prosthetic Group Biosynthesis in an organism or community that the file does not name
Subsystem of GEM_ADVE_OB3b_pMMO_DC (junwony/OB3b_GEM), a genome-scale metabolic model of an organism or community that the file does not name. It holds 4 reactions and 7 genes.
The model file names no subsystems; reactions are grouped by the subsystem or pathway that their identifiers have in BiGG, VMH, KEGG or MetaCyc, so a group may be only a fragment of its pathway.

1. Biotin synthase, EC 2.8.1.6
   S-Adenosyl-L-methionine + Dethiobiotin + H2S -> L-Methionine + 3 H+ + BIOT + 5'-Deoxyadenosine  (cytosol)
   Genes: ADVE02_v2_14107

2. 2C-methyl-D-erythritol 2,4 cyclodiphosphate dehydratase
   NADH + H+ + 2-C-methyl-D-erythritol2-4-cyclodiphosphate -> H2O + NAD + 1-Hydroxy-2-methyl-2-butenyl 4-diphosphate  (cytosol)
   Genes: ADVE02_v2_12546

3. thiazole phosphate synthesis
   ATP + L-Tyrosine + L-Cysteine + 1-deoxy-D-xylulose5-phosphate -> H2O + CO2 + PPi + AMP + L-Alanine + 2 H+ + 4-Methyl-5--2-phosphoethyl-thiazole + 4-Hydroxy-benzylalcohol  (cytosol)
   Genes: ADVE02_v2_12144 and ADVE02_v2_10359 and ADVE02_v2_20192 and ADVE02_v2_10598

4. Cobalt-precorrin-2 C(20)-methyltransferase, EC 2.1.1.151
   S-Adenosyl-L-methionine + 2 H+ + Cobalt-precorrin 2 <-> S-Adenosyl-homocysteine + Cobalt-precorrin 3  (cytosol)
   Genes: ADVE02_v2_13114

Genes: ADVE02_v2_14107, ADVE02_v2_12546, ADVE02_v2_12144, ADVE02_v2_10359, ADVE02_v2_20192, ADVE02_v2_10598, ADVE02_v2_13114